iYY1101 (diCenzo-Lab/011_2023_Soybean_FBA): genome-scale metabolic model of an organism or community that the file does not name
File iYY1101.xml in the GitHub repository diCenzo-Lab/011_2023_Soybean_FBA.

The model has 1031 reactions, 766 metabolites and 1101 genes. Metabolites by compartment: cytoplasm 660, extracellular 106.

Subsystems (reactions, genes):
- Transport: 106, 187
- Exchange: 99, 0
- bja00230: 50, 42
- bja00860: 49, 35
- bja00240: 36, 31
- bja00330: 34, 31
- bja00061: 32, 35
- bja00564: 32, 24
- bja00071: 26, 45
- bja00400: 23, 32
- bja00190: 23, 56
- bja00350: 19, 15
- bja00520: 19, 25
- bja00280: 18, 49
- bja00290: 18, 29
- bja00680: 18, 58
- bja00750: 18, 8
- bja00910: 18, 69
- bja00760: 18, 14
- bja00630: 17, 26
- bja00780: 17, 3
- bja00640: 16, 29
- bja00360: 16, 31
- bja00270: 16, 18
- bja00340: 16, 15
- bja00790: 15, 9
- bja00620: 14, 21
- bja00540: 13, 8
- bja00770: 13, 29
- bja00710: 13, 25
- bja00040: 12, 8
- bja00030: 12, 21
- bja00250: 11, 14
- bja00670: 11, 8
- bja00550: 11, 14
- bja00740: 11, 7
- bja00480: 10, 18
- bja00650: 9, 14
- bja00920: 9, 17
- bja00052: 9, 7
- bja00500: 9, 7
- bja00010: 8, 24
- bja00260: 8, 18
- bja00051: 7, 3
- bja00300: 7, 19
- bja00410: 5, 16
- bja00020: 5, 14
- bja00561: 5, 9
- OF: 5, 22
- bja00053: 5, 8
- bja00270 bja00300: 3, 4
- bja00052 bja00500 bja00520: 3, 5
- bja00473: 2, 2
- bja00030 bja00051: 2, 6
- bja00471: 2, 3
- bja00410 bja00770: 2, 5
- bja00310 bja00380 bja00650: 2, 7
- bja00330 bja00910: 2, 6
- bja00630 bja00640: 2, 4
- bja00350 bja00650: 2, 2
- bja00072 bja00280 bja00310 bja00380 bja00620 bja00630 bja00640 bja00650: 1, 12
- bja00290 bja00650: 1, 6
- bja00310: 1, 4
- bja00670 bja00680: 1, 1
- bja00330 bja00471 bja00910: 1, 2
- bja00630 bja00680: 1, 3
- bja00280 bja00650: 1, 3
- bja00620 bja00630 bja00680 bja00710: 1, 1
- bja00720: 1, 1
- bja00030 bja00051 bja00680: 1, 2
- bja00030 bja00500 bja00520: 1, 1
- bja00680 bja00710 bja00720: 1, 1
- bja00020 bja00620 bja00710: 1, 1
- bja00230 bja00620 bja00710: 1, 1
- bja00040 bja00710: 1, 2
- bja00430: 1, 2
- bja00051 bja00710: 1, 1
- bja00290 bja00770: 1, 3

Biomass reaction B.japonicum USDA110 biomass objective function: 15.885 H2O + 0.266 Acetyl-CoA + 0.242 L-Glutamate + 24.337 ATP + 0.21 L-Aspartate + 0.2 L-Arginine + 0.0121 L-Arabinose + 0.0631 AMP + 0.00422 Phosphatidylcholine + 0.242 L-Glutamine + 0.0817 GMP + 0.1942 D-Galacturonate + 0.0071 Phosphatidylethanolamine (dihexadecanoyl, n-C16:0) + 0.568 L-Alanine + 0.433 Glycine + 0.023 L-Cysteine + 0.172 L-Phenylalanine + 0.21 L-Asparagine + 0.21 L-Isoleucine + 1.8488 (R)-3-Hydroxybutanoate + 0.00048 Cardiolipin + 0.0649 CMP + 0.0175 dAMP + 0.0311 dCMP + 0.0311 dGMP + 0.0175 dTMP + 0.0434 L-Fucose + 0.177 D-Galactose + 0.0049 D-Glucosamine + 0.4053 alpha-D-Glucose + 0.074 L-Histidine + 0.0027 3-deoxy-D-manno-octulosonate + 0.345 L-Leucine + 0.0058 Tetradecanoyl-Lauroyl-lipid IV(A) + 0.419 L-Lysine + 0.2223 D-Mannose + 0.126 L-Methionine + 0.0262 Peptidoglycan monomer + 0.00197 Phosphatidylglycerol (dihexadecanoyl, n-C16:0) + 0.177 L-Proline + 0.293 L-Serine + 0.251 L-Threonine + 0.023 L-Tryptophan + 0.126 L-Tyrosine + 0.0531 UMP + 0.317 L-Valine + 0.0126 D-Xylose + 0.000223 Heme => 24.337 H+ + 0.266 Coenzyme A + 24.337 Phosphate + 24.337 ADP